Other Amino Acid Metabolism in an organism or community that the file does not name
Subsystem of 1080_or_mb1_mdr_rdr_dp_mb2_lib_bz_fix (JorgeAEP/JorgeEspejel_MasterThesis), a genome-scale metabolic model of an organism or community that the file does not name. It holds 3 reactions and 3 genes.
The model file names no subsystems; reactions are grouped by the subsystem or pathway that their identifiers have in BiGG, VMH, KEGG or MetaCyc, so a group may be only a fragment of its pathway.

reaction | equation | compartment | EC | gene rule | PMID
CHOLD: Choline dehydrogenase | Choline + NAD+ -> Betaine aldehyde + H+ + NADH | cytosol | 1.1.1.1 | NOCFIE_01434 or NOCFIE_01663 | -
DALAOX: D amino acid oxidase | D-Alanine + H2O + O2 -> Hydrogen peroxide + Ammonium + Pyruvate | cytosol | 1.4.3.19, 1.4.3.3 | NOCFIE_00120 | -
NH4OHDs: NH4OH dissociation | H+ + Ammonium hydroxide <-> H2O + Ammonium | cytosol | - | - | -

Genes: NOCFIE_01434, NOCFIE_01663, NOCFIE_00120